One subsystem of metaCycRxns (SysBioChalmers/RAVEN), a genome-scale metabolic model of an organism or community that the file does not name: 4 reactions.

- Deoxycholate + NAD ⇌ (5beta,12alpha)-12-hydroxy-3-oxocholan-24-oate + NADH + H+. RXN-17396 (EC 1.1.1.52), no gene assigned.
- (5beta,12alpha)-12-hydroxy-3-oxocholan-24-oate + NADH + H+ → 3beta,12alpha-dihydroxy-5beta-cholan-24-oate + NAD. RXN-17397 (EC 1.1.1.391), no gene assigned.
- Lithocholate + NAD ⇌ 3-Oxo-5beta-cholanate + NADH + H+. 3alpha-Hydroxy-5beta-cholanate:NAD+ oxidoreductase (EC 1.1.1.52), no gene assigned.
- 3-Oxo-5beta-cholanate + NADH + H+ → Isolithocholate + NAD. RXN-17409 (EC 1.1.1.391), no gene assigned.

Subsystem: iso-bile acids biosynthesis I